AGORA2 Escherichia coli FRIK1985: Thiamine metabolism
Organism: Escherichia coli FRIK1985
15 reactions and 22 genes.

1. 4-amino-5-hydroxymethyl-2-methylpyrimidine synthetase (AHMMPS)
   5-amino-1-(5-phospho-D-ribosyl)imidazole + H2O → 4-Amino-5-hydroxymethyl-2-methylpyrimidine + glycolaldehyde + 0.5 O2 + phosphate  (cytosol)
   Genes: ECFRIK1985_RS27765

2. hydroxymethylpyrimidine kinase (ATP) (HMPK1), EC 2.7.1.49
   4-Amino-5-hydroxymethyl-2-methylpyrimidine + ATP → 4-Amino-2-methyl-5-phosphomethylpyrimidine + ADP + H+  (cytosol)
   Genes: ECFRIK1985_RS17015

3. phosphomethylpyrimidine kinase (PMPK), EC 2.7.4.7
   4-Amino-2-methyl-5-phosphomethylpyrimidine + ATP → 2-Methyl-4-amino-5-hydroxymethylpyrimidine diphosphate + ADP  (cytosol)
   Genes: 1005476.3.2959_18.peg

4. thiamine-phosphate diphosphorylase (TMPPP), EC 2.5.1.3
   2-Methyl-4-amino-5-hydroxymethylpyrimidine diphosphate + 4-Methyl-5-(2-phosphoethyl)-thiazole + H+ → Diphosphate + Thiamin monophosphate  (cytosol)
   Genes: ECFRIK1985_RS27760

5. Thiamin Phosphatase (THMP), EC 3.1.3.1, 3.1.3.100, 3.1.3.2
   H2O + Thiamin monophosphate → phosphate + Thiamin  (cytosol)
   Genes: WP_001302045.1

6. thiamine kinase (TMK), EC 2.7.1.89
   ATP + Thiamin → ADP + H+ + Thiamin monophosphate  (cytosol)
   Genes: ECFRIK1985_RS08970 or WP_001116570.1

7. thiamine-phosphate kinase (TMPK), EC 2.7.4.16
   ATP + Thiamin monophosphate → ADP + Thiamine diphosphate  (cytosol)
   Genes: ECFRIK1985_RS03715 or WP_000742111.1

8. Thiamine-phosphate diphosphorylase (TMPPP_1)
   2-Methyl-4-amino-5-hydroxymethylpyrimidine diphosphate + 4-Methyl-5-[2-(phosphonooxy)ethyl]-1,3-thiazole-2-carboxylate + 2 H+ ⇌ CO2 + Diphosphate + Thiamin monophosphate  (cytosol)
   Genes: 1005476.3.4981_5.peg

9. thiaminase (TMN), EC 3.5.99.2
   H2O + Thiamin → 4-Amino-5-hydroxymethyl-2-methylpyrimidine + 4-Methyl-5-(2-hydroxyethyl)-thiazole + H+  (cytosol)
   Genes: WP_001237072.1 or ECFRIK1985_RS04975

10. hydroxyethylthiazole kinase (HETZK), EC 2.7.1.50
   4-Methyl-5-(2-hydroxyethyl)-thiazole + ATP → 4-Methyl-5-(2-phosphoethyl)-thiazole + ADP + H+  (cytosol)
   Genes: WP_001195634.1 or ECFRIK1985_RS17020

11. 4-amino-2-methyl-5-phosphomethylpyrimidine synthetase (AMPMS2)
   5-amino-1-(5-phospho-D-ribosyl)imidazole + H2O + NAD+ → 4-Amino-2-methyl-5-phosphomethylpyrimidine + 2 Formate + 3 H+ + NADH  (cytosol)

12. 4-amino-2-methyl-5-phosphomethylpyrimidine synthetase (AMPMS3)
   5-amino-1-(5-phospho-D-ribosyl)imidazole + S-Adenosyl-L-methionine → 4-Amino-2-methyl-5-phosphomethylpyrimidine + carbon monoxide + 5-Deoxyadenosine + Formate + 2 H+ + L-methionine  (cytosol)
   Genes: 1005476.3.4982_16.peg

13. tRNA uracil 4-sulfurtransferase (THII)
   Adenylyl-[ThiS protein] + S-sulfanylcysteine-[IscS protein] + NADPH ⇌ AMP + HS-[IscS protein] + NADP+ + Thiocarboxy-[ThiS protein]  (cytosol)
   Genes: 1005476.3.659_15.peg

14. Thiazole synthase (DXYTST)
   1-deoxy-D-xylulose 5-phosphate + Iminoglycine + Thiocarboxy-[ThiS protein] ⇌ 2-[(2R,5Z)-2-Carboxy-4-methylthiazol-5(2H)-ylidene]ethyl phosphate + 2 H2O + H+ + [ThiS protein]  (cytosol)
   Genes: 1005476.3.4978.peg

15. thiazole phosphate synthesis (THZPSN)
   ATP + L-cysteine + 1-deoxy-D-xylulose 5-phosphate + L-tyrosine → 4-Hydroxy-benzyl alcohol + 4-Methyl-5-(2-phosphoethyl)-thiazole + L-alanine + AMP + CO2 + H2O + H+ + Diphosphate  (cytosol)
   Genes: ECFRIK1985_RS27745 and ECFRIK1985_RS27755 and unknown gene and (ECFRIK1985_RS27750 or WP_001166238.1) and WP_000144581.1 and unknown gene

Genes: ECFRIK1985_RS27765, 1005476.3.4982_16.peg, 1005476.3.4978.peg, WP_001195634.1, ECFRIK1985_RS17020, ECFRIK1985_RS17015, 1005476.3.2959_18.peg, 1005476.3.659_15.peg, WP_001302045.1, ECFRIK1985_RS27745, ECFRIK1985_RS27755, ECFRIK1985_RS27750, WP_001166238.1, WP_000144581.1, ECFRIK1985_RS08970, WP_001116570.1, WP_001237072.1, ECFRIK1985_RS04975, ECFRIK1985_RS03715, WP_000742111.1, ECFRIK1985_RS27760, 1005476.3.4981_5.peg